One subsystem of SRR9220595.asm1 (Gibbons-Lab/2021_microbiome_course_data), a genome-scale metabolic model of an organism or community that the file does not name: 8 reactions and 2 genes.
The model file names no subsystems; reactions are grouped by the subsystem or pathway that their identifiers have in BiGG, VMH, KEGG or MetaCyc, so a group may be only a fragment of its pathway.

1. NADH hydratase
   H2O + Nicotinamide adenine dinucleotide - reduced → (R)-NADHX  (cytosol)
   Genes: k141_745_96 (can also be spontaneous)

2. NADHX epimerase
   Adenosine 5'-(3-{5-[(2S)-5-carbamoyl-2-hydroxy-3,4-dihydropyridin-1-yl]-5-deoxy-?-D-ribofuranosyl} dihydrogen diphosphate) ⇌ (R)-NADHX  (cytosol)
   Genes: k141_584_44

3. NADH hydratase
   H2O + Nicotinamide adenine dinucleotide - reduced → Adenosine 5'-(3-{5-[(2S)-5-carbamoyl-2-hydroxy-3,4-dihydropyridin-1-yl]-5-deoxy-?-D-ribofuranosyl} dihydrogen diphosphate)  (cytosol)
   Genes: k141_745_96 (can also be spontaneous)

4. NADHX dehydratase
   ADP + Adenosine 5'-(3-{5-[(2S)-5-carbamoyl-2-hydroxy-3,4-dihydropyridin-1-yl]-5-deoxy-?-D-ribofuranosyl} dihydrogen diphosphate) → AMP + H+ + Nicotinamide adenine dinucleotide - reduced + Phosphate  (cytosol)
   Genes: k141_584_44

5. NADPH hydratase
   H2O + Nicotinamide adenine dinucleotide phosphate - reduced → (R)-NADPHX  (cytosol)
   Genes: k141_745_96 (can also be spontaneous)

6. NADPHX epimerase
   (R)-NADPHX ⇌ (S)-NADPHX  (cytosol)
   Genes: k141_584_44

7. NADPHX dehydratase
   ADP + (S)-NADPHX → AMP + H+ + Nicotinamide adenine dinucleotide phosphate - reduced + Phosphate  (cytosol)
   Genes: k141_584_44

8. NADPH hydratase
   H2O + Nicotinamide adenine dinucleotide phosphate - reduced → (S)-NADPHX  (cytosol)
   Genes: k141_745_96 (can also be spontaneous)

Subsystem: Metabolite Repair